One subsystem of Lactobacillus reuteri strain KLR2002 (Tjmoutinho/Lactobacillus), a genome-scale metabolic model of Limosilactobacillus reuteri: 18 reactions and 13 genes.
The model file names no subsystems; reactions are grouped by the subsystem or pathway that their identifiers have in BiGG, VMH, KEGG or MetaCyc, so a group may be only a fragment of its pathway.

reaction | equation | compartment | EC | gene rule | PMID
ATP:L-glutamate 5-phosphotransferase | ATP + L-Glutamate <=> ADP + L-Glutamyl 5-phosphate | cytosol | 2.7.2.11 | 1598_._296_._peg_._285 | -
L-glutamate-5-semialdehyde:NADP+ 5-oxidoreductase (phosphorylating) | NADPH + H+ + L-Glutamyl 5-phosphate => NADP + Phosphate + L-Glutamate5-semialdehyde | cytosol | 1.2.1.41 | 1598_._296_._peg_._286 | -
L-glutamate 5-semialdehyde dehydratase (spontaneous) | L-Glutamate5-semialdehyde => H2O + H+ + 1-Pyrroline-5-carboxylate | cytosol | - | - | -
L-Proline:NADP+ 5-oxidoreductase | NADP + L-Proline <=> NADPH + 2 H+ + 1-Pyrroline-5-carboxylate | cytosol | 1.5.1.2 | 1598_._296_._peg_._1879 or 1598_._296_._peg_._287 | -
L-Proline:NAD+ 5-oxidoreductase | NAD + L-Proline <=> NADH + 2 H+ + 1-Pyrroline-5-carboxylate | cytosol | 1.5.1.2 | 1598_._296_._peg_._1879 or 1598_._296_._peg_._287 | -
L-Ornithine:2-oxo-acid aminotransferase | L-Glutamate + L-Glutamate5-semialdehyde => 2-Oxoglutarate + Ornithine | cytosol | 2.6.1.13 | - | -
L-ornithine carboxy-lyase (putrescine-forming) | Ornithine + H+ => CO2 + Putrescine | cytosol | 4.1.1.17 | 1598_._296_._peg_._1688 | -
N2-Acetyl-L-ornithine amidohydrolase | H2O + N-Acetylornithine <=> Acetate + Ornithine | cytosol | 3.5.1.14, 3.5.1.16 | 1598_._296_._peg_._924 | -
Carbamoyl-phosphate:L-ornithine carbamoyltransferase | Ornithine + Carbamoylphosphate => Phosphate + H+ + Citrulline | cytosol | 2.1.3.3 | 1598_._296_._peg_._1683 | -
Creatinine iminohydrolase | H2O + H+ + Creatinine <=> NH3 + N-Methylhydantoin | cytosol | 3.5.4.1, 3.5.4.21 | 1598_._296_._peg_._1005 | -
1-Pyrroline-4-hydroxy-2-carboxylate aminohydrolase (decyclizing) | NH3 + 2,5-Dioxopentanoate => H2O + H+ + 1-Pyrroline-4-hydroxy-2-carboxylate | cytosol | 3.5.4.22 | 1598_._296_._peg_._1720 | -
gamma-glutamyl-gamma aminobutyric acid dehydrogenase | H2O + NADP + gamma-glutamyl-gamma-butyraldehyde => NADPH + 2 H+ + gamma-Glutamyl-GABA | cytosol | 1.2.1.- | 1598_._296_._peg_._1694 | -
L-Arginine iminohydrolase | H2O + L-Arginine => NH3 + Citrulline | cytosol | 3.5.3.6 | 1598_._296_._peg_._1631 or 1598_._296_._peg_._1631 | -
4-Guanidinobutanamide amidohydrolase | H2O + 4-Guanidinobutanamide => NH3 + 4-Guanidinobutanoate | cytosol | 3.5.1.4 | 1598_._296_._peg_._284 | -
4-Guanidinobutanoate amidinohydrolase | H2O + 4-Guanidinobutanoate <=> Urea + GABA | cytosol | 3.5.3.7 | 1598_._296_._peg_._2171 | -
4-aminobutanal:NAD+ 1-oxidoreductase | H2O + NAD + 4-Aminobutanal => NADH + 2 H+ + GABA | cytosol | 1.2.1.-, 1.2.1.19, 1.2.1.3 | 1598_._296_._peg_._1694 | -
rxn05126 | H2O + NAD + gamma-glutamyl-gamma-butyraldehyde => NADH + 2 H+ + gamma-Glutamyl-GABA | cytosol | 1.2.1.- | 1598_._296_._peg_._1694 | -
N2-succinyl-L-arginine iminohydrolase (decarboxylating) | 2 H2O + 2 H+ + N2-Succinyl-L-arginine => CO2 + 2 NH3 + N2-Succinyl-L-ornithine | cytosol | 2.6.1.69, 3.5.3.23 | 1598_._296_._peg_._1631 | -

Genes: 1598_._296_._peg_._285, 1598_._296_._peg_._1005, 1598_._296_._peg_._1688, 1598_._296_._peg_._1720, 1598_._296_._peg_._1694, 1598_._296_._peg_._1631, 1598_._296_._peg_._284, 1598_._296_._peg_._2171, 1598_._296_._peg_._1879, 1598_._296_._peg_._287, 1598_._296_._peg_._924, 1598_._296_._peg_._286, 1598_._296_._peg_._1683

Subsystem: Arginine and proline metabolism